Path2Models BMID000000141855: Pantothenate and CoA biosynthesis
Organism: Streptococcus thermophilus (strain ATCC BAA-250 / LMG 18311)
18 reactions and 29 genes.
The model assigns no subsystems; reactions are grouped by the KEGG pathway of their KEGG reaction, so a group may be only a fragment of its pathway. Arrows are two-way because the pipeline did not curate directions.

- H(+) + 2 pyruvate ⇌ CO(2) + 2-acetyllactate in the intracellular. pyruvate:pyruvate acetaldehydetransferase (decarboxylating) (EC 2.2.1.6, 4.1.3.18), encoded by stu0923 or stu1872 or stu1873 or MetaCyc_GI6K_928_MONOMER or MetaCyc_GI6K_1821_MONOMER or MetaCyc_GI6K_1822_MONOMER.
- H(+) + 2-acetyllactate + NADPH ⇌ NADP(+) + 2,3-dihydroxy-3-methylbutanoate in the intracellular. 2,3-Dihydroxy-3-methylbutanoate:NADP+ oxidoreductase (isomerizing) (EC 1.1.1.86), encoded by stu1871 or MetaCyc_GI6K_1820_MONOMER.
- 2,3-dihydroxy-3-methylbutanoate ⇌ H2O + 3-methyl-2-oxobutanoate in the intracellular. 2,3-Dihydroxy-3-methylbutanoate hydro-lyase (EC 4.2.1.9), encoded by stu1604 or stu1874 or MetaCyc_GI6K_1550_MONOMER.
- 3-methyl-2-oxobutanoate + L-glutamate ⇌ L-valine zwitterion + 2-oxoglutarate in the intracellular. L-Valine:2-oxoglutarate aminotransferase (EC 2.6.1.42, 2.6.1.6), encoded by stu0590 or stu1636 or MetaCyc_GI6K_632_MONOMER.
- (6R)-5,10-methylenetetrahydrofolate + H2O + 3-methyl-2-oxobutanoate ⇌ (6S)-5,6,7,8-tetrahydrofolate + 2-dehydropantoate in the intracellular. 5,10-Methylenetetrahydrofolate:3-methyl-2-oxobutanoate hydroxymethyltransferase (EC 2.1.2.11), no gene assigned.
- H(+) + NADPH + 2-dehydropantoate ⇌ NADP(+) + (R)-pantoate in the intracellular. (R)-Pantoate:NADP+ 2-oxidoreductase (EC 1.1.1.169), encoded by stu0092 or MetaCyc_GI6K_129_MONOMER.
- H(+) + diphosphate(3-) + AMP + (R)-pantothenate ⇌ beta-alanine zwitterion + ATP + (R)-pantoate in the intracellular. (R)-Pantoate:beta-alanine ligase (AMP-forming) (EC 6.3.2.1), encoded by MetaCyc_GI6K_1112_MONOMER.
- H(+) + N-[(R)-4-phosphonatopantothenoyl]-L-cysteinate ⇌ CO(2) + D-pantetheine 4'-phosphate in the intracellular. N-[(R)-4'-Phosphopantothenoyl]-L-cysteine carboxy-lyase (EC 4.1.1.36), encoded by stu0789 or MetaCyc_GI6K_807_MONOMER.
- H(+) + D-pantetheine 4'-phosphate + ADP ⇌ pantetheine + ATP in the intracellular. ATP:pantothenate 4'-phosphotransferase (EC 2.7.1.33, 2.7.1.34), encoded by stu0799.
- H(+) + ATP + D-pantetheine 4'-phosphate ⇌ diphosphate(3-) + 3'-dephospho-CoA(2-) in the intracellular. ATP:pantetheine-4'-phosphate adenylyltransferase (EC 2.7.7.3), encoded by stu1648 or MetaCyc_GI6K_1595_MONOMER.
- H(+) + CoA + ADP ⇌ ATP + 3'-dephospho-CoA(2-) in the intracellular. ATP:dephospho-CoA 3'-phosphotransferase (EC 2.7.1.24), encoded by stu0621 or MetaCyc_GI6K_666_MONOMER.
- H2O + 3'-dephospho-CoA(2-) ⇌ 2 H(+) + AMP + D-pantetheine 4'-phosphate in the intracellular. Dephospho-CoA nucleotidohydrolase (EC 3.6.1.9), encoded by stu1648.
- H2O + holo-[acyl-carrier protein] ⇌ apo-[acyl-carrier protein] + D-pantetheine 4'-phosphate in the intracellular. [Acyl-carrier-protein] 4'-pantetheine-phosphohydrolase (EC 3.1.4.14), no gene assigned.
- CoA + apo-[acyl-carrier protein] ⇌ adenosine 3',5'-bisphosphate + holo-[acyl-carrier protein] in the intracellular. CoA:apo-[acyl-carrier-protein] pantetheinephosphotransferase (EC 2.7.8.-, 2.7.8.7), encoded by stu1727 or MetaCyc_GI6K_1670_MONOMER.
- H(+) + diphosphate(3-) + AMP + N-[(R)-4-phosphonatopantothenoyl]-L-cysteinate ⇌ ATP + (R)-4'-phosphopantothenate + L-cysteine zwitterion in the intracellular. (R)-4'-Phosphopantothenate:L-cysteine ligase (EC 6.3.2.5), encoded by stu0790.
- (R)-4'-phosphopantothenate + L-cysteine zwitterion + CTP(3-) ⇌ H(+) + diphosphate(3-) + CMP + N-[(R)-4-phosphonatopantothenoyl]-L-cysteinate in the intracellular. (R)-4'-Phosphopantothenate:L-cysteine ligase (EC 6.3.2.5), encoded by stu0790 or MetaCyc_GI6K_808_MONOMER.
- H(+) + N-[(R)-4-phosphonatopantothenoyl]-L-cysteinate + ADP ⇌ ATP + N-[(R)-pantothenoyl]-L-cysteinate in the intracellular. ATP:pantothenate 4'-phosphotransferase (EC 2.7.1.33), encoded by stu0799.
- H(+) + (R)-4'-phosphopantothenate + ADP ⇌ ATP + (R)-pantothenate in the intracellular. ATP:pantothenate 4'-phosphotransferase (EC 2.7.1.33), encoded by stu0799 or MetaCyc_GI6K_817_MONOMER.